AGORA2 Escherichia coli KTE26: Heme synthesis
Organism: Escherichia coli KTE26
9 reactions and 12 genes.

reaction | equation | compartment | EC | gene rule | PMID
FCLTc: Ferrochelatase, Cytosol | Fe2+ + Protoporphyrin → 2 H+ + Protoheme | cytosol | - | WEK_RS20345 | -
HEMEOS: Heme O synthase | Farnesyl diphosphate + H2O + Protoheme → Heme O + Diphosphate | cytosol | 2.5.1.- | WEK_RS20575 | -
G1SAT: glutamate-1-semialdehyde aminotransferase | L-Glutamate 1-semialdehyde ⇌ 5-Amino-4-oxopentanoate | cytosol | 5.4.3.8 | WEK_RS22100 | -
PPBNGS: Porphobilinogen Synthase | 2 5-Amino-4-oxopentanoate → 2 H2O + H+ + Porphobilinogen | cytosol | 4.2.1.24 | WEK_RS20850 or WP_000444015.1 | -
HMBS: Hydroxymethylbilane Synthase | H2O + 4 Porphobilinogen → Hydroxymethylbilane + 4 Ammonium | cytosol | 2.5.1.61, 4.3.1.8 | WEK_RS02445 | -
UPP3S: Uroporphyrinogen-Iii Synthase | Hydroxymethylbilane → H2O + Uroporphyrinogen III | cytosol | 4.2.1.75 | (WEK_RS02450 or WP_000026054.1) or (WEK_RS21005 or WP_001275859.1) | -
UPPDC1: Uroporphyrinogen Decarboxylase (Uroporphyrinogen Iii) | 4 H+ + Uroporphyrinogen III → 4 CO2 + Coproporphyrinogen III | cytosol | 4.1.1.37 | WEK_RS01550 | -
CPPPGO: Coproporphyrinogen Oxidase (O2 Required) | Coproporphyrinogen III + 2 H+ + O2 → 2 CO2 + 2 H2O + Protoporphyrinogen IX | cytosol | 1.3.3.3 | WEK_RS09855 | -
UPPDC2b: uroporphyrinogen decarboxylase (uroporphyrinogen I) | UroporphyrinogenI + 4 H+ → 4 CO2 + Coproporphyrinogen I | cytosol | 4.1.1.37 | WEK_RS01550 | -